Tyrosine metabolism in Gordonia rubripertincta NBRC 101908
Subsystem of AGORA 1.03 Gordonia rubripertincta NBRC 101908, a genome-scale metabolic model of Gordonia rubripertincta NBRC 101908. It holds 12 reactions and 20 genes.

reaction | equation | compartment | EC | gene rule | PMID
34DHOXPEGOX: 3, 4-Dihydroxyphenylethyleneglycol:NAD+ Oxidoreductase | 3,4-Dihydroxymandelaldehyde + H+ + NADH ⇌ 3,4-Dihydroxyphenylethyleneglycol + NAD+ | cytosol | 1.1.1.1 | g.23931.CDS.4429 or g.23931.CDS.354 or g.23931.CDS.1056 or g.23931.CDS.3920 or g.23931.CDS.96 or g.23931.CDS.1533 or g.23931.CDS.821 or g.23931.CDS.3196 or g.23931.CDS.3338 | -
3HLYTCL: 3-Hydroxy-L-Tyrosine Carboxy-Lyase | L-dopa + H+ → CO2 + dopaminium(1+) | cytosol | 4.1.1.28 | g.23931.CDS.550 | -
3HPHACOX: 3-Hydroxyphenylacetate,NADH:oxygen oxidoreductase (3-hydroxylating) | 3-Hydroxyphenylacetate + H+ + NADH + O2 → (3,4-dihydroxyphenyl)acetate + H2O + NAD+ | cytosol | - | g.23931.CDS.4317 | -
4C2HM6SADH: 4 carboxy 2 hydroxymuconate 6 semialdehyde dehydrogenase | 5-Carboxymethyl-2-hydroxymuconate semialdehyde + H2O + NAD+ → 5-Carboxymethyl-2-hydroxymuconate + 2 H+ + NADH | cytosol | - | g.23931.CDS.679 | -
5CM2HMUDI: 5 carboxymethyl 2 hydroxymuconate delta isomerase | 5-Carboxymethyl-2-hydroxymuconate ⇌ 5-Carboxy-2-oxohept-3-enedioate | cytosol | - | g.23931.CDS.3632 | -
4HP34DHPD: 4-hydroxyphenylacetate,nadh[c]:oxygen oxidoreductase (3-hydroxylating) | 4-hydroxyphenylacetate + H+ + NADH + O2 → (3,4-dihydroxyphenyl)acetate + H2O + NAD+ | cytosol | - | g.23931.CDS.4317 | -
HGNTOR: Homogentisate:Oxygen 1, 2-Oxidoreductase (Decyclizing) | homogentisate + O2 → 4-maleylacetoacetate + H+ | cytosol | 1.13.11.5 | g.23931.CDS.780 | -
L_AROND: Arogenate dehydrogenase (NAD+) | L-Arogenate + NAD+ ⇌ CO2 + NADH + L-tyrosine | cytosol | - | 1077975.4.peg.2660 | -
L_ARONR: Arogenate dehydrogenase (NADP+) | L-Arogenate + NADP+ ⇌ CO2 + NADPH + L-tyrosine | cytosol | - | g.23931.CDS.2840 | -
TYRCBOX: L-Tyrosine Carboxy-Lyase | H+ + L-tyrosine → CO2 + tyraminium | cytosol | 4.1.1.25, 4.1.1.28 | g.23931.CDS.550 | -
TYRTA: Tyrosine Transaminase | 2-Oxoglutarate + L-tyrosine ⇌ 3-(4-hydroxyphenyl)pyruvate + L-glutamate(1-) | cytosol | 2.6.1.1, 2.6.1.5, 2.6.1.57 | 1077975.4.peg.1329 or 1077975.4.peg.2664 | -
OHEDH: 2-oxo-hept-3-ene-1,7-dioate hydratase | 2-Oxohept-3-ene-1,7-dioate + H2O → 2,4-Dihydroxyhept-2-enedioate | cytosol | 4.2.1.- | g.23931.CDS.546 or g.23931.CDS.3589 | -

Genes: g.23931.CDS.4429, g.23931.CDS.354, g.23931.CDS.1056, g.23931.CDS.3920, g.23931.CDS.96, g.23931.CDS.1533, g.23931.CDS.821, g.23931.CDS.3196, g.23931.CDS.3338, g.23931.CDS.550, g.23931.CDS.4317, g.23931.CDS.679, g.23931.CDS.3632, g.23931.CDS.780, 1077975.4.peg.2660, g.23931.CDS.2840, g.23931.CDS.546, g.23931.CDS.3589, 1077975.4.peg.1329, 1077975.4.peg.2664